Arginine and proline metabolism in Saccharomyces cerevisiae S288C
Subsystem of Model Exported from COBRA Toolbox (hongzhonglu/yeast_GEM_multi_omics_analysis), a genome-scale metabolic model of Saccharomyces cerevisiae S288C. It holds 26 reactions and 15 genes.

1. adenosylmethionine decarboxylase (r_0145)
   H+ + S-adenosyl-L-methionine -> carbon dioxide + S-adenosylmethioninamine  (cytoplasm)
   Genes: SPE2 [YOL052C]

2. spermidine synthase (r_1001)
   putrescine + S-adenosylmethioninamine -> 5'-S-methyl-5'-thioadenosine + H+ + spermidine  (cytoplasm)
   Genes: SPE3 [YPR069C]

3. deoxyhypusine synthase, cytosolic/mitochondrial (r_0331)
   H2O + spermidine + ubiquinone-6 -> 4-aminobutanal + trimethylenediamine + ubiquinol-6  (cytoplasm)
   Genes: DYS1 [YHR068W]

4. 4-Aminobutyraldehyde:NAD+ oxidoreductase (r_4292)
   4-aminobutanal + H2O + NADP(+) <-> gamma-aminobutyrate + 2 H+ + NADPH  (cytoplasm)
   Genes: HFD1 [YMR110C]
   Note: added after new annotation (PR #142)

5. 4-aminobutanal:NAD+ 1-oxidoreductase; 4-aminobutyraldehyde:NAD+ oxidoreductase (r_4293)
   4-aminobutanal + H2O + NAD -> gamma-aminobutyrate + 2 H+ + NADH  (cytoplasm)
   Genes: HFD1 [YMR110C]
   Note: added after new annotation (PR #142)

6. spermine synthase (r_1002)
   S-adenosylmethioninamine + spermidine -> 5'-S-methyl-5'-thioadenosine + H+ + spermine  (cytoplasm)
   Genes: SPE4 [YLR146C]

7. poylamine oxidase (r_0937)
   H2O + oxygen + spermine -> 3-aminopropanal + hydrogen peroxide + spermidine  (cytoplasm)
   Genes: FMS1 [YMR020W]

8. spermidine acetyltransferase (r_2050)
   acetyl-CoA + spermidine -> coenzyme A + H+ + N(1)-acetylspermidine  (cytoplasm)

9. diamine transaminase (r_1739)
   acetyl-CoA + spermine -> coenzyme A + H+ + N(1)-acetylspermine  (cytoplasm)
   Genes: PAA1 [YDR071C]

10. L-1-pyrroline-3-hydroxy-5-carboxylate dehydrogenase (r_0672)
   1-pyrroline-3-hydroxy-5-carboxylic acid + 2 H2O + NAD <-> erythro-4-hydroxy-L-glutamic acid + H+ + NADH  (cytoplasm)
   Genes: PUT2 [YHR037W]

11. L-4-hydroxyglutamate semialdehyde dehydrogenase (r_0673)
   H2O + L-4-hydroxyglutamic semialdehyde + NAD <-> erythro-4-hydroxy-L-glutamic acid + 2 H+ + NADH  (cytoplasm)
   Genes: PUT2 [YHR037W]

12. L-erythro-4-hydroxyglutamate:2-oxoglutarate aminotransferase (r_0682)
   2-oxoglutarate + erythro-4-hydroxy-L-glutamic acid -> 4-hydroxy-2-oxoglutarate + L-glutamate  (cytoplasm)
   Genes: AAT1 [YKL106W]

13. L-erythro-4-hydroxyglutamate:2-oxoglutarate aminotransferase (r_0681)
   2-oxoglutarate + erythro-4-hydroxy-L-glutamic acid -> 4-hydroxy-2-oxoglutarate + L-glutamate  (cytoplasm)
   Genes: AAT2 [YLR027C]

14. glutamate 5-kinase (r_0468)
   ATP + L-glutamate -> ADP + L-gamma-glutamyl phosphate  (cytoplasm)
   Genes: PRO1 [YDR300C]

15. glutamate-5-semialdehyde dehydrogenase (r_0473)
   H+ + L-gamma-glutamyl phosphate + NADPH -> L-glutamic 5-semialdehyde + NADP(+) + phosphate  (cytoplasm)
   Genes: PRO2 [YOR323C]

16. L-glutamate 5-semialdehyde dehydratase (r_1887)
   L-glutamic 5-semialdehyde <-> 1-pyrroline-5-carboxylate + H+ + H2O  (cytoplasm)

17. pyrroline-5-carboxylate reductase (r_0957)
   1-pyrroline-5-carboxylate + 2 H+ + NADPH -> L-proline + NADP(+)  (cytoplasm)
   Genes: PRO3 [YER023W]

18. L-erythro-4-hydroxyglutamate:2-oxoglutarate aminotransferase (r_0683)
   2-oxoglutarate + erythro-4-hydroxy-L-glutamic acid -> 4-hydroxy-2-oxoglutarate + L-glutamate  (cytoplasm)
   Genes: AAT2 [YLR027C]

19. ornithine decarboxylase (r_0817)
   H+ + ornithine -> carbon dioxide + putrescine  (cytoplasm)
   Genes: SPE1 [YKL184W]

20. ornithine transaminase (r_0819)
   2-oxoglutarate + ornithine -> L-glutamate + L-glutamic 5-semialdehyde  (cytoplasm)
   Genes: CAR2 [YLR438W]

21. L-1-pyrroline-3-hydroxy-5-carboxylate spontaneous conversion to L-4-hydroxyglutamate semialdehyde (r_1871)
   1-pyrroline-3-hydroxy-5-carboxylic acid + H+ + H2O -> L-4-hydroxyglutamic semialdehyde  (cytoplasm)

22. N4-Acetylaminobutanal:NAD+ oxidoreductase (r_4302)
   H2O + NAD + N4-Acetylaminobutanal <-> 2 H+ + NADH + 4-Acetamidobutanoate  (cytoplasm)
   Genes: HFD1 [YMR110C]
   Note: added after new annotation (PR #142)

23. R07420 (r_4363)
   N-phosphocreatine -> phosphate + creatinine  (cytoplasm)

24. ATP:L-arginine Nomega-phosphotransferase (r_4366)
   ADP + H+ + N(omega)-phospho-L-arginine <-> ATP + L-arginine  (cytoplasm)

25. L-hydroxyproline reductase (NADP) (r_0687)
   1-pyrroline-3-hydroxy-5-carboxylic acid + 2 H+ + NADPH -> NADP(+) + trans-4-hydroxy-L-proline  (cytoplasm)
   Genes: PRO3 [YER023W]

26. trans-4-hydroxy-L-proline dehydrogenase (r_4760)
   NAD + trans-4-hydroxy-L-proline <-> 1-pyrroline-3-hydroxy-5-carboxylic acid + 2 H+ + NADH  (cytoplasm)
   Genes: PRO3 [YER023W]
   Note: New rxns from databases curation (PR #304)